One subsystem of Path2Models BMID000000140866, a genome-scale metabolic model of Calditerrivibrio nitroreducens (strain DSM 19672 / NBRC 101217 / Yu37-1): 6 reactions and 10 genes.
The model assigns no subsystems; reactions are grouped by the KEGG pathway of their KEGG reaction, so a group may be only a fragment of its pathway. Arrows are two-way because the pipeline did not curate directions.

reaction | equation | compartment | EC | gene rule | PMID
(S)-3-Hydroxybutanoyl-CoA:NAD+ oxidoreductase | H(+) + NADH(2-) + acetoacetyl-CoA(4-) <-> (S)-3-hydroxybutanoyl-CoA(4-) + NAD(+) | intracellular | 1.1.1.157, 1.1.1.211, 1.1.1.35 | Calni_0350 | -
(S)-3-Hydroxybutanoyl-CoA hydro-lyase | H2O + crotonoyl-CoA(4-) <-> (S)-3-hydroxybutanoyl-CoA(4-) | intracellular | 4.2.1.-, 4.2.1.116, 4.2.1.17, 4.2.1.55 | Calni_0342 or MetaCyc_GHD1_1298_MONOMER or MetaCyc_GHD1_1349_MONOMER | -
Acetyl-CoA:acetyl-CoA C-acetyltransferase | CoA + acetoacetyl-CoA(4-) <-> 2 acetyl-CoA(4-) | intracellular | 2.3.1.16, 2.3.1.9 | Calni_1354 | -
Indole-3-acetamide amidohydrolase | H2O + indole-3-acetamide <-> NH4(+) + indole-3-acetate | intracellular | 3.5.1.4 | MetaCyc_GHD1_83_MONOMER | -
3-Indoleacetonitrile aminohydrolase | H(+) + indole-3-acetonitrile + 2 H2O <-> H(+) + NH4(+) + indole-3-acetate | intracellular | 3.5.5.1 | MetaCyc_GHD1_137_MONOMER or MetaCyc_GHD1_215_MONOMER or MetaCyc_GHD1_1485_MONOMER or MetaCyc_GHD1_1884_MONOMER | -
R04293 | H2O + quinolinate(2-) <-> cis,cis-2-amino-3-(3-oxoprop-1-enyl)but-2-enedioate | intracellular | - | - | -

Genes: Calni_0350, Calni_1354, Calni_0342, MetaCyc_GHD1_1298_MONOMER, MetaCyc_GHD1_1349_MONOMER, MetaCyc_GHD1_83_MONOMER, MetaCyc_GHD1_137_MONOMER, MetaCyc_GHD1_215_MONOMER, MetaCyc_GHD1_1485_MONOMER, MetaCyc_GHD1_1884_MONOMER

Subsystem: Tryptophan metabolism